C5-branched dibasic acid metabolism in Homo sapiens
Subsystem of blankName (saracardoso/Metabolic_Models), a genome-scale metabolic model of Homo sapiens. It holds 8 reactions and 3 genes.

1. MAR08664, EC 4.2.1.56
   (3S)-citramalyl-CoA => H2O + itaconyl-CoA  (mitochondria)
   KEGG R02491; MetaNetX MNXR96733 Closed in the default model.

2. MAR08662, EC 6.2.1.5
   CoA + GTP + itaconate <=> GDP + itaconyl-CoA + Pi  (mitochondria)
   Genes: (SUCLG1 and SUCLG2) or (SUCLA2 and SUCLG1)
   KEGG R02405; MetaNetX MNXR100883

3. MAR08663, EC 6.2.1.5
   ADP + itaconyl-CoA + Pi <=> ATP + CoA + itaconate  (mitochondria)
   Genes: (SUCLG1 and SUCLG2) or (SUCLA2 and SUCLG1)
   KEGG R02404; MetaNetX MNXR100884

4. MAR08665, EC 4.2.1.56
   (3S)-citramalyl-CoA => H2O + mesaconyl-CoA  (mitochondria)
   MetaNetX MNXR101512 Closed in the default model.

5. MAR08667, EC 6.2.1.5
   ADP + mesaconyl-CoA + Pi <=> ATP + CoA + mesaconate  (mitochondria)
   Genes: (SUCLG1 and SUCLG2) or (SUCLA2 and SUCLG1)
   MetaNetX MNXR101452

6. MAR08668, EC 6.2.1.5
   CoA + GTP + mesaconate <=> GDP + mesaconyl-CoA + Pi  (mitochondria)
   Genes: (SUCLG1 and SUCLG2) or (SUCLA2 and SUCLG1)
   MetaNetX MNXR101453

7. MAR08669
   H2O + mesaconyl-CoA => acetyl-CoA + pyruvate  (mitochondria)
   MetaNetX MNXR101469 Closed in the default model.

8. MAR08666, EC 4.1.3.25
   (3S)-citramalyl-CoA => acetyl-CoA + pyruvate  (mitochondria)
   Rhea 22613, 22612; KEGG R00237; MetaNetX MNXR96735 Closed in the default model.